# Cardiolipin Biosynthesis CL(i-16:0/17:0/17:0/i-22:0) (PW239565)

Organism: Homo sapiens
Category: Metabolic

## Description
Cardiolipin (CL) is an important component of the inner mitochondrial membrane where it constitutes about 20% of the total lipid composition. It is essential for the optimal function of numerous enzymes that are involved in mitochondrial energy metabolism (Wikipedia). Cardiolipin biosynthesis occurs mainly in the mitochondria, but there also exists an alternative synthesis route for CDP-diacylglycerol that takes place in the endoplasmic reticulum. This second route may supplement this pathway. All membrane-localized enzymes are coloured dark green in the image. First, dihydroxyacetone phosphate (or glycerone phosphate) from glycolysis is used by the cytosolic enzyme glycerol-3-phosphate dehydrogenase [NAD(+)] to synthesize sn-glycerol 3-phosphate. Second, the mitochondrial outer membrane enzyme glycerol-3-phosphate acyltransferase esterifies an acyl-group to the sn-1 position of sn-glycerol 3-phosphate to form 1-acyl-sn-glycerol 3-phosphate (lysophosphatidic acid or LPA). Third, the enzyme 1-acyl-sn-glycerol-3-phosphate acyltransferase converts LPA into phosphatidic acid (PA or 1,2-diacyl-sn-glycerol 3-phosphate) by esterifying an acyl-group to the sn-2 position of the glycerol backbone. PA is then transferred to the inner mitochondrial membrane to continue cardiolipin synthesis. Fourth, magnesium-dependent phosphatidate cytidylyltransferase catalyzes the conversion of PA into CDP-diacylglycerol. Fifth, CDP-diacylglycerol--glycerol-3-phosphate 3-phosphatidyltransferase synthesizes phosphatidylglycerophosphate (PGP). Sixth, phosphatidylglycerophosphatase and protein-tyrosine phosphatase dephosphorylates PGP to form phosphatidylglycerol (PG). Last, cardiolipin synthase catalyzes the synthesis of cardiolipin by transferring a phosphatidyl group from a second CDP-diacylglycerol to PG. It requires a divalent metal cation cofactor.

## Reactions among these elements
1. Dihydroxyacetone phosphate + NADH => Glycerol 3-phosphate + NAD; catalyst: Glycerol-3-phosphate dehydrogenase [NAD(+)], cytoplasmic (GPD1)

## Proteins
Glycerol-3-phosphate dehydrogenase [NAD(+)], cytoplasmic (GPD1, P21695); 1-Acyl-sn-glycerol-3-phosphate acyltransferase epsilon (AGPAT5, Q9NUQ2); Phosphatidate cytidylyltransferase 2 (CDS2, O95674); CDP-diacylglycerol--glycerol-3-phosphate 3-phosphatidyltransferase, mitochondrial (PGS1, Q32NB8); Phosphatidylglycerophosphatase and protein-tyrosine phosphatase 1 (PTPMT1, Q8WUK0); Cardiolipin synthase (CRLS1, Q9UJA2); Glycerol-3-phosphate acyltransferase

## Genes in the diagram
GPAM

## Metabolites
Coenzyme A; Cytidine monophosphate; Cytidine triphosphate; Dihydroxyacetone phosphate; Glycerol 3-phosphate; Heptadecanoyl-CoA; Hydrogen Ion; Isohexadecanoyl-CoA; NAD; NADH; PG(16:0/16:0); Phosphate; Pyrophosphate; Water

## References
PMID 16678169, PMID 21173190, PMID 22409430, PMID 16460752